Cofactor and Prosthetic Group Biosynthesis in an organism or community that the file does not name
Subsystem of Skeletal Muscle ['T1(81405)'] (ACabbia/tissueModels-distance), a genome-scale metabolic model of an organism or community that the file does not name. It holds 20 reactions and 22 genes.
The model file names no subsystems; reactions are grouped by the subsystem or pathway that their identifiers have in BiGG, VMH, KEGG or MetaCyc, so a group may be only a fragment of its pathway.

- dihydrofolate(2-) + H+ + NADPH(4-) <=> NADP(3-) + (6S)-5,6,7,8-tetrahydrofolate(2-) in the cytoplasm. dihydrofolate reductase (EC 1.5.1.3), encoded by HGNC:2861.
- ATP(4-) + 3'-dephospho-CoA(2-) => ADP(3-) + coenzyme A(4-) + H+ in the cytoplasm. dephospho-CoA kinase (EC 2.7.1.24), encoded by HGNC:29932.
- ATP(4-) + L-cysteine + L-glutamate(1-) => ADP(3-) + L-gamma-glutamyl-L-cysteinate(1-) + H+ + phosphate in the cytoplasm. Gamma-glutamylcysteine synthetase (EC 6.3.2.2), encoded by HGNC:4311 and HGNC:4312.
- ATP(4-) + L-gamma-glutamyl-L-cysteinate(1-) + glycine => ADP(3-) + glutathionate(1-) + H+ + phosphate in the cytoplasm. glutathione synthetase (EC 6.3.2.3), encoded by HGNC:4624.
- H2O + NAD(1-) => ADP-D-ribose(2-) + H+ + nicotinamide in the cytoplasm. NAD nucleosidase (EC 3.2.2.5, 3.2.2.6, 3.5.1.-), no gene assigned.
- ATP(4-) + pantothenic acid => (R)-4'-phosphonatopantothenate(3-) + ADP(3-) + H+ in the cytoplasm. pantothenate kinase (EC 2.7.1.33), encoded by HGNC:15894 or HGNC:19365 or HGNC:19366 or HGNC:8598.
- 2 5-aminolevulinic acid => 2 H2O + H+ + porphobilinogen(1-) in the cytoplasm. porphobilinogen synthase (EC 4.2.1.24), encoded by HGNC:395.
- H2O + 4 porphobilinogen(1-) => preuroporphyrinogen(8-) + 4 ammonium in the cytoplasm. hydroxymethylbilane synthase (EC 2.5.1.61, 4.3.1.8), encoded by HGNC:4982.
- preuroporphyrinogen(8-) => H2O + uroporphyrinogen III(8-) in the cytoplasm. uroporphyrinogen-III synthase (EC 4.2.1.75), encoded by HGNC:12592.
- 4 H+ + uroporphyrinogen III(8-) => 4 CO2 + coproporphyrinogen III(4-) in the cytoplasm. uroporphyrinogen decarboxylase (uroporphyrinogen III) (EC 4.1.1.37), encoded by HGNC:12591.
- coproporphyrinogen III(4-) + 2 H+ + dioxygen => 2 CO2 + 2 H2O + protoporphyrinogen(2-) in the cytoplasm. coproporphyrinogen oxidase (O2 required) (EC 1.3.3.3), encoded by HGNC:2321.
- N-[(R)-4-phosphonatopantothenoyl]-L-cysteinate(3-) + H+ => CO2 + pantetheine 4'-phosphate(2-) in the cytoplasm. phosphopantothenoylcysteine decarboxylase (EC 4.1.1.36), encoded by HGNC:28107.
- ATP(4-) + pyridoxaminium(1+) => ADP(3-) + H+ + pyridoxamine 5'-phosphate(1-) in the cytoplasm. pyridoxamine kinase (EC 2.7.1.35), encoded by HGNC:8819.
- ATP(4-) + pyridoxine => ADP(3-) + H+ + pyridoxine 5'-phosphate(2-) in the cytoplasm. pyridoxine kinase (EC 2.7.1.35), encoded by HGNC:8819.
- H2O + pyridoxal 5'-phosphate(2-) => phosphate + pyridoxal in the cytoplasm. Pyridoxal 5-phosphate phosphatase (EC 3.1.3.74), encoded by HGNC:30259.
- ATP(4-) + riboflavin => ADP(3-) + FMN(3-) + H+ in the cytoplasm. riboflavin kinase (EC 2.7.1.26), encoded by HGNC:30324.
- ATP(4-) + N-ribosylnicotinamide => ADP(3-) + H+ + NMN(-) in the cytoplasm. ribosylnicotinamide kinase (EC 2.7.1.22), encoded by HGNC:26057.
- isopentenyl diphosphate(3-) <=> prenyl diphosphate(3-) in the cytoplasm. isopentenyl-diphosphate D-isomerase (EC 5.3.3.2), encoded by HGNC:23487 or HGNC:5387.
- prenyl diphosphate(3-) + isopentenyl diphosphate(3-) => geranyl diphosphate(3-) + diphosphate(3-) in the cytoplasm. dimethylallyltranstransferase (EC 2.5.1.1), encoded by HGNC:4249.
- geranyl diphosphate(3-) + isopentenyl diphosphate(3-) => 2-trans,6-trans-farnesyl diphosphate(3-) + diphosphate(3-) in the cytoplasm. geranyltranstransferase (EC 2.5.1.10), encoded by HGNC:4249.

Genes: HGNC:2321, HGNC:2861, HGNC:4249, HGNC:29932, HGNC:4311, HGNC:4312, HGNC:4624, HGNC:4982, HGNC:15894, HGNC:19365, HGNC:19366, HGNC:8598, HGNC:395, HGNC:28107, HGNC:8819, HGNC:30259, HGNC:30324, HGNC:26057, HGNC:12592, HGNC:12591, HGNC:23487, HGNC:5387